fwgem Ectocarpus sp6 SP: Reactions with no subsystem (part 9 of 9)
Organism: Ectocarpus
937 reactions and 2510 genes.

reaction | equation | compartment | EC | gene rule | PMID
RXN0-6554 | (S)-dihydroorotate + a menaquinone -> orotate + a menaquinol | cytosol | - | Ecto_sp6_S_contig11_1322_1 and Ecto_sp6_S_contig11_1320_1 | -
RXN0-7123: RXN0-5388 | NADH + a menaquinone + H+ -> a menaquinol + NAD+ | cytosol | - | (Ecto_sp6_S_contig2_5789_1) or (Ecto_sp6_S_contig41_11965_1) or (Ecto_sp6_S_contig61_14935_1) | -
RXN-1827 | a (1→4)-α-D-glucan + H2O -> a (1→4)-α-D-glucan + β-maltose | cytosol | - | (Ecto_sp6_S_contig13_2833_1) or (Ecto_sp6_S_contig52_13747_1) | -